Lipopolysaccharide Biosynthesis in Ralstonia pseudosolanacearum GMI1000
Subsystem of Draft network from reut, a genome-scale metabolic model of Ralstonia pseudosolanacearum GMI1000. It holds 18 reactions and 13 genes.

1. 2-dehydro-3-deoxyphosphooctonate aldolase (3-deoxy -D-manno-octulosonic -acid 8-phosphate synthase), EC 2.5.1.55
   pep + H2O + a5p -> 3-Deoxy-D-manno-octulosonate 8-phosphate + Phosphate + H+  (cytosol)
   Genes: RSc1127

2. 3-deoxy-manno-octulosonate-8-phosphatase, EC 3.1.3.45
   H2O + 3-Deoxy-D-manno-octulosonate 8-phosphate -> kdo + Phosphate  (cytosol)

3. 3-deoxy-manno-octulosonate cytidylyltransferase, EC 2.7.7.38
   CTP C9H12N3O14P3 + kdo -> ckdo + H+ + Diphosphate  (cytosol)
   Genes: RSc2532

4. 3-deoxy-D-manno-octulosonic acid transferase, EC 2.4.99.-
   2,3,2'3'-Tetrakis(beta-hydroxymyristoyl)-D-glucosaminyl-1,6-beta-D-glucosamine 1,4'-bisphosphate + ckdo -> KDO-lipid IV(A) + H+ + CMP C9H12N3O8P  (cytosol)
   Genes: RSc0693

5. 3-deoxy-D-manno-octulosonic acid transferase, EC 2.4.99.-
   KDO-lipid IV(A) + ckdo -> k2lipiv + CMP C9H12N3O8P + H+  (cytosol)
   Genes: RSc0693

6. Endotoxin Synthesis (lauroyl transferase), EC 2.3.1.-
   c120ACP + k2lipiv -> ACP + lk2lipiv  (cytosol)
   Genes: (RSc0135) or (no_ortholog) or (RSc0136)

7. UDP-N-acetylglucosamine acyltransferase, EC 2.3.1.129
   udpnag + (R)-3-Hydroxytetradecanoyl-[acyl-carrier protein] <-> udpg2aa + ACP  (cytosol)
   Genes: RSc1416

8. UDP-3-Oacetylglucosamine deacetylase, EC 3.5.1.-
   udpg2aa + H2O -> UDP-3-O-(3-hydroxytetradecanoyl)-D-glucosamine + ac  (cytosol)
   Genes: RSc2837

9. UDP-3-O-(3-hydroxymyristoyl)glu cosamine acyltransferase, EC 2.3.1.-
   (R)-3-Hydroxytetradecanoyl-[acyl-carrier protein] + UDP-3-O-(3-hydroxytetradecanoyl)-D-glucosamine -> H+ + ACP + udpg23a  (cytosol)
   Genes: RSc1414

10. UDP-sugar hydrolase, EC 3.6.1.-
   H2O + udpg23a -> 2,3-Bis(3-hydroxytetradecanoyl)-beta-D-glucosaminyl 1-phosphate + UMP C9H11N2O9P + 2 H+  (cytosol)

11. Lipid A disaccaride synthase, EC 2.4.1.182
   2,3-Bis(3-hydroxytetradecanoyl)-beta-D-glucosaminyl 1-phosphate + H+ + udpg23a -> Lipid A Disaccharide + UDP C9H11N2O12P2  (cytosol)
   Genes: RSc1417

12. Tetraacyldisaccharide 4'kinase, EC 2.7.1.130
   Lipid A Disaccharide + ATP C10H12N5O13P3 -> 2 H+ + 2,3,2'3'-Tetrakis(beta-hydroxymyristoyl)-D-glucosaminyl-1,6-beta-D-glucosamine 1,4'-bisphosphate + ADP C10H12N5O10P2  (cytosol)
   Genes: RSc2530

13. Endotoxin Synthesis (myristoyl transferase), EC 2.3.1.-
   lk2lipiv + c140ACP -> lipa + ACP  (cytosol)

14. sedoheptulose 7-phosphate isomerase, EC 5.-.-.-
   s7p -> dgdmh7p  (cytosol)

15. D-glycero-D-manno-heptose 7-phosphate kinase, EC 2.7.-.-
   dgdmh7p + ATP C10H12N5O13P3 -> ADP C10H12N5O10P2 + H+ + dgdmh17bp  (cytosol)
   Genes: RSc0914

16. D-glycero-D-manno-heptose 1,7-bisphosphate phosphatase, EC 3.1.1.-
   H2O + dgdmh17bp -> dgdmh1p + Phosphate  (cytosol)

17. D-glycero-D-manno-hepose 1-phosphate adenyltransferase, EC 2.7.-.-
   dgdmh1p + ATP C10H12N5O13P3 -> adpdgdmhep + Diphosphate  (cytosol)
   Genes: RSc0914

18. ADP-D-glycero-D-manno-heptose epimerase, EC 5.1.3.20
   adpdgdmhep -> adphep  (cytosol)
   Genes: RSc0915

Genes: RSc1127, RSc2532, RSc1416, RSc0914, RSc2530, RSc0915, RSc0693, RSc0135, no_ortholog, RSc0136, RSc1417, RSc1414, RSc2837